2015_07_29_model (marichards/methanococcus): genome-scale metabolic model of an organism or community that the file does not name
File 2015_07_29_model.mat in the GitHub repository marichards/methanococcus.
M_maripaludis_probanno.xml

The model has 686 reactions, 702 metabolites and 527 genes. Metabolites by compartment: cytosol 650, extracellular space 52.

Subsystems (reactions, genes):
- Exchange: 55, 0
- Transport: 54, 71
- Reactions with no subsystem: 33, 26
- Glycerolipid and Glycerophospholipid Metabolism (Bacteria): 30, 5
- Coenzyme B12 Biosynthesis: 27, 19
- Protein Degradation: 19, 2
- Coenzyme B Biosynthesis: 17, 4
- Tetrahydromethanopterin Biosynthesis: 16, 7
- Methanogenesis: 14, 98
- Amino Acid Biosynthesis: 13, 10
- Fatty Acid Biosynthesis: 13, 1
- Archaellin Synthesis: 13, 14
- De Novo Purine Biosynthesis: 12, 12
- Glycolysis and Gluconeogenesis: 12, 9
- Methionine Biosynthesis: 10, 7
- Histidine Biosynthesis: 10, 12
- Teichoic and Lipoteichoic Acids Biosynthesis: 10, 1
- Unsaturated Fatty Acid Biosynthesis; Biotin Biosynthesis: 10, 1
- Arginine Biosynthesis: 9, 8
- Chorismate Synthesis: 9, 8
- NAD/NADP Cofactor Biosynthesis: 9, 6
- Purine Conversions: 9, 6
- Coenzyme A Biosynthesis: 9, 7
- Pyrimidine Conversions: 9, 7
- Coenzyme F420 Biosynthesis: 9, 7
- Methylglyoxal Metabolism: 9, 3
- Riboflavin, FMN, and FAD Metabolism: 8, 4
- Branched Chain Amino Acid Biosynthesis: 8, 6
- Heme and Siroheme Biosynthesis: 8, 9
- Tryptophan Synthesis: 8, 7
- Purine Conversions; Pyrimidine Conversions: 8, 1
- De Novo Pyrimidine Synthesis: 7, 11
- Lysine Biosynthesis DAP Pathway: 7, 6
- Menaquinone and Phylloquinone Biosynthesis: 7, 0
- Methanofuran Biosynthesis: 7, 2
- Peptidoglycan Biosynthesis: 6, 4
- Folate Biosynthesis: 6, 2
- Thiamin Biosynthesis: 6, 4
- Isoprenoid Biosynthesis; Archaeal Lipids: 6, 4
- Coenzyme M Biosynthesis: 5, 5
- Coenzyme A Biosynthesis; Branched Chain Amino Acid Biosynthesis: 5, 2
- Coenzyme F430 Biosynthesis: 5, 0
- Glutamine/Glutamate/Aspartate/Asparagine Biosynthesis: 4, 5
- Pentose Phosphate Pathway: 4, 4
- Ribonucleotide Reduction: 4, 1
- Methionine Salvage: 4, 4
- Biotin Biosynthesis: 4, 4
- TCA Cycle: 4, 9
- Polyprenyl Diphosphate Biosynthesis: 4, 1
- Archaeal Lipids: 3, 1
- Protein Acetylation and Deacetylation in Bacteria: 3, 1
- Sialic Acid Metabolism: 3, 3
- Ubiquionine Biosynthesis: 3, 2
- Pyruvate Metabolism II: Acetyl-CoA, Acetogenesis from Pyruvate: 3, 2
- Polyamine Metabolism: 2, 2
- Threonine and Homoserine Biosynthesis: 2, 1
- N-Linked Glycosylation in Bacteria: 2, 1
- Phenylalanine and Tyrosine Branches from Chorismate: 2, 3
- Branched Chain Amino Acid Degradation Regulons: 2, 2
- Sulfate Assimilation: 2, 2
- dTDP-Rhamnose Synthesis: 2, 2
- Threonine Degradation; Glycine Biosynthesis: 2, 0
- KDO2-Lipid A Biosynthesis: 2, 2
- Glutathione Biosynthesis: 2, 2
- Glycolysis: 2, 1
- Glycolate, Glyoxylate Interconversions: 2, 0
- Protocatechuate branch of beta-ketoadipate pathway: 1, 2
- Glyoxylate Bypass: 1, 1
- Lysine Degradation: 1, 1
- Serine Biosynthesis: 1, 2
- Selenocysteine Metabolism: 1, 1
- Creatine and Creatinine Degradation: 1, 1
- Ribosome LSU (Bacteria): 1, 18
- Acetoin, Butanediol Metabolism: 1, 1
- Formaldehyde Assimilation: Ribulose Monophosphate Pathway: 1, 1
- DNA-Replication: 1, 7
- Alanine Biosynthesis: 1, 1
- Folate Biosynthesis; Pentose Phosphate Pathway: 1, 1
- Valine, Leucine, and Isoleucine Biosynthesis: 1, 1
- Pyridoxin(Vitamin B6) Biosynthesis: 1, 2
- tRNA Modification (Bacteria); rRNA Modification (Bacteria): 1, 1
- Glycine Reductase, Sarcosine Reductase, and Betaine Reductase: 1, 2
- Branched Chain Amino Acid Biosynthesis; Acetoin, Butanediol Metabolism: 1, 2
- tRNA Modification (Bacteria): 1, 2
- Nitrogen Fixation: 1, 6
- Methionine Degradation: 1, 2
- Pyruvate Alanine Serine Interconversions: 1, 1
- Sphingolipid Biosynthesis; Biotin Biosynthesis: 1, 1
- Pentose Phosphate Pathway; De Novo Purine Biosynthesis: 1, 1
- Pyruvate:Ferredoxin Oxidoreductase: 1, 6
- Sucrose Metabolism; Teichuronic Acid Biosynthesis: 1, 1
- tRNA Aminoacylation; Heme and Siroheme Biosynthesis: 1, 1
- cAMP Signaling in Bacteria; Purine Conversions: 1, 2
- Folate Biosynthesis; Tryptophan Synthesis: 1, 1
- L-Fucose Utilization: 1, 1
- HMG CoA Synthesis: 1, 1
- Histidine Biosynthesis; Purine Conversions: 1, 1
- cAMP Signaling in Bacteria: 1, 2
- Methionine Biosynthesis/Degradation: 1, 1
- Lysine Biosynthesis DAP Pathway; Threonine and Homoserine Biosynthesis: 1, 1
- Branched Chain Amino Acid Synthesis; Acetoin, Butanediol Metabolism: 1, 2
- Peptidoglycan Biosynthesis; Amino Acid Biosynthesis: 1, 1
- Glycolysis and Gluconeogenesis; Theronine and Homoserine Biosynthesis: 1, 3
- Glycogen Metabolism: 1, 1
- Thioredoxin-disulfide Reductase; Pyrimidine Conversions: 1, 1
- Sucrose Metabolism: 1, 1
- Peptide Methionine Sufoxide Reductase: 1, 1
- Lysine Biosynthesis; Threonine and Homoserine Biosynthesis: 1, 1
- Glycine and Serine Utilization: 1, 1
- Isoprenoid Biosynthesis: 1, 1
- Mannose Metabolism: 1, 2
- Succinate Dehydrogenase: 1, 2
- Coenzyme B12 Synthesis: 1, 1
- Glycine and Serine Utilization; Serine Biosynthesis: 1, 2
- HPr Catabolite Repression System: 1, 1
- Polyamine Metabnolism; Arginine and Ornithine Degradation: 1, 1
- Non-Growth Associated Maintenance: 1, 0
- Hydroxyaromatic Decarboxylase Family: 1, 2
- Glycine and Serine Utilization; Serine Biosynthesis; Pyridoxin Biosynthesis: 1, 1
- Glutathione: Biosynthesis and gamma-Glutamyl Cycle: 1, 0
- Chorismate Synthesis; Phenylalanine Synthesis: 1, 0
- CO2 Uptake, Carboxysome: 1, 2
- LOS Core Oligosaccharide Biosynthesis: 1, 3
- Inorganic Sulfur Assimilation: 1, 0
- Glycine and Serine Utilization; Threonine Degradation; Glycine Biosynthesis: 1, 1
- Polyamine Metabolism; Arginine and Ornithine Degradation: 1, 0
- Glutathione: Redox Cycle: 1, 1
- LOS core oligosaccharide biosynthesis: 1, 1
- Triacylglycerol Metabolism: 1, 1
- Coenzyme B12 Biosynthesis; Heme and Siroheme Biosynthesis: 1, 1
- Threonine Degradation; Arginine and Ornithine Degradation: 1, 0
- Pyruvate Metabolism I: Anaplerotic Reactions, PEP: 1, 2
- Cysteine Biosynthesis: 1, 1
- Formate Hydrogenase: 1, 1
- Arginine and Ornithine Degradation: 1, 1
- Tryptophan Catabolism; Pyruvate Metabolism II: Acetyl-CoA, Acetogenesis from Pyruvate: 1, 1
- Sulfur Assimilation: 1, 0
- Serine-Glyoxylate Cycle: 1, 0

Biomass reaction GramNegativeBiomass auto biomass: 0.246697 L-Arginine [cytosol] + 0.00309647 CoA [cytosol] + 0.127801 L-Methionine [cytosol] + 35.5403 H2O [cytosol] + 0.427934 L-Alanine [cytosol] + 0.211073 L-Threonine [cytosol] + 0.00309647 NADP [cytosol] + 0.00309647 Mg [cytosol] + 0.00309647 NAD [cytosol] + 0.00309647 Riboflavin [cytosol] + 40.1102 ATP [cytosol] + 0.200831 L-Aspartate [cytosol] + 0.50987 Glycine [cytosol] + 0.285438 L-Lysine [cytosol] + 0.179456 L-Serine [cytosol] + 0.00309647 Siroheme [cytosol] + 0.00309647 Fe2 [cytosol] + 0.0841036 CTP [cytosol] + 0.135407 GTP [cytosol] + 0.00309647 Putrescine [cytosol] + 0.00309647 Spermidine [cytosol] + 0.219088 L-Glutamate [cytosol] + 0.219088 L-Glutamine [cytosol] + 0.0214393 dATP [cytosol] + 0.0761465 L-Cysteine [cytosol] + 0.0214393 TTP [cytosol] + 0.375389 L-Leucine [cytosol] + 0.00309647 K [cytosol] + 0.00309647 S-Adenosyl-L-methionine [cytosol] + Protein_biosynthesis [cytosol] + 0.0908319 UTP [cytosol] + 0.120677 L-Tyrosine [cytosol] + DNA_replication [cytosol] + 0.00309647 Co2 [cytosol] + 0.200831 L-Asparagine [cytosol] + 0.0030965 H4MPT [cytosol] + 0.0030965 CoM [cytosol] + 0.00309647 FAD [cytosol] + 0.0472019 L-Tryptophan [cytosol] + 0.0106076 dCTP [cytosol] + 0.00309647 Pyridoxal_phosphate [cytosol] + 0.184355 L-Proline [cytosol] + 0.00309647 TPP [cytosol] + 0.0030965 HTP [cytosol] + 0.0030965 Methanofuran [cytosol] + RNA_transcription [cytosol] + 0.0030965 Coenzyme_F420 [cytosol] + 0.241799 L-Isoleucine [cytosol] + 0.154519 L-Phenylalanine [cytosol] + 0.0106076 dGTP [cytosol] + 0.0792636 L-Histidine [cytosol] + 0.00309647 Cl- [cytosol] + 0.352233 L-Valine [cytosol] + 0.00309647 fe3 [cytosol] + 0.00309647 GSH [cytosol] + 0.00309647 Ca2 [cytosol] + 0.00309647 Calomide [cytosol] + 0.00309647 ACP [cytosol] + 0.0030965 Factor_430 [cytosol] + 0.0030965 Coenzyme_F420-3 [cytosol] + 0.0030965 Molybdenum [cytosol] + 0.0030965 Archaellin [extracellular space] => 40 H [cytosol] + 39.9969 Phosphate [cytosol] + 40 ADP [cytosol] + 0.484612 PPi [cytosol] + 0.00309647 Dimethylbenzimidazole [cytosol] + 0.00309647 apo-ACP [cytosol] + Biomass [cytosol] + 0.00309647 Cobinamide [cytosol]